# Nicotinate and nicotinamide metabolism - Halomonas sp. RT37
KEGG pathway hart00760
Organism: Halomonas sp. RT37
Genes are placed on KEGG's reference pathway by orthology. The organism may not use every step.
Only part of this genome's gene assignments is listed here.
Class: Metabolism > Metabolism of cofactors and vitamins

Reactions
- Iminoaspartate => Quinolinate. Quinolinate + 2 H2O + Orthophosphate <=> Iminoaspartate + Glycerone phosphate (R04292, EC 2.5.1.72). Catalysed by quinolinate synthase: nadA (NFG58_16890).
- Nicotinate D-ribonucleotide => Nicotinate D-ribonucleoside. Nicotinate D-ribonucleotide + H2O <=> Nicotinate D-ribonucleoside + Orthophosphate (R03346, EC 3.1.3.5). Catalysed by 5'/3'-nucleotidase: surE (NFG58_04285).
- Deamino-NAD+ => Nicotinate D-ribonucleotide. Deamino-NAD+ + H2O <=> AMP + Nicotinate D-ribonucleotide (R03004, EC 3.6.1.9). Catalysed by nucleoside triphosphate diphosphatase: mazG (NFG58_08060).
- NAD+ => Nicotinamide D-ribonucleotide. NAD+ + H2O <=> AMP + Nicotinamide D-ribonucleotide (R00103, EC 3.6.1.9). Catalysed by nucleoside triphosphate diphosphatase: mazG.
- Nicotinamide D-ribonucleotide => Nicotinamide-beta-riboside. Nicotinamide D-ribonucleotide + H2O <=> Nicotinamide-beta-riboside + Orthophosphate (R02323, EC 3.1.3.5). Catalysed by 5'/3'-nucleotidase: surE.
